ME_matrix_GlcAer_WT (opencobra/cobratoolbox): Reactions with no subsystem (part 85 of 494)
Organism: an organism or community that the file does not name
61636 reactions.

- 311 EF-G.GTP + 23 EF-Tu.GTP.ala1-tRNA + 4 EF-Tu.GTP.ala2-tRNA + 17 EF-Tu.GTP.arg1-tRNA + 2 EF-Tu.GTP.argU-tRNA + EF-Tu.GTP.argW-tRNA + 3 EF-Tu.GTP.argX-tRNA + 8 EF-Tu.GTP.asn1-tRNA + 17 EF-Tu.GTP.asp1-tRNA + 3 EF-Tu.GTP.cysT-tRNA + 7 EF-Tu.GTP.gln1-tRNA + 11 EF-Tu.GTP.gln2-tRNA + 19 EF-Tu.GTP.glu1-tRNA + 14 EF-Tu.GTP.gly1-tRNA + 2 EF-Tu.GTP.glyT-tRNA + 4 EF-Tu.GTP.glyU-tRNA + 9 EF-Tu.GTP.hisR-tRNA + 14 EF-Tu.GTP.ile1-tRNA + EF-Tu.GTP.ile2-tRNA + 14 EF-Tu.GTP.leu1-tRNA + 5 EF-Tu.GTP.leu2-tRNA + 9 EF-Tu.GTP.leuU-tRNA + EF-Tu.GTP.leuW-tRNA + 5 EF-Tu.GTP.leuZ-tRNA + 10 EF-Tu.GTP.lys1-tRNA + 5 EF-Tu.GTP.met1-tRNA + 11 EF-Tu.GTP.phe1-tRNA + 6 EF-Tu.GTP.pro1-tRNA + 9 EF-Tu.GTP.pro2-tRNA + 2 EF-Tu.GTP.proL-tRNA + 4 EF-Tu.GTP.proM-tRNA + 5 EF-Tu.GTP.ser2-tRNA + 2 EF-Tu.GTP.ser3-tRNA + 11 EF-Tu.GTP.serV-tRNA + 9 EF-Tu.GTP.thr1-tRNA + 2 EF-Tu.GTP.thr3-tRNA + EF-Tu.GTP.thrU-tRNA + 10 EF-Tu.GTP.trpT-tRNA + 8 EF-Tu.GTP.tyr1-tRNA + 8 EF-Tu.GTP.val1-tRNA + 7 EF-Tu.GTP.val2-tRNA + 8 EF-Tu.GTP.val3-tRNA + 1555 mg2 + rib_ini_b1033_1 -> rib_70_elo1_b1033_1_cplx. tl_elo_b1033_1_rib1, no gene assigned.
- 310 H2O + rib_70_elo1_b1033_1_cplx -> 310 EF-G.GDP + 310 EF-Tu.GDP + 23 ala1_tRNA + 4 ala2_tRNA + 17 arg1_tRNA + 2 argU_tRNA + argW_tRNA + 3 argX_tRNA + 8 asn1_tRNA + 17 asp1_tRNA + 3 cysT_tRNA + fmet_tRNA + 7 gln1_tRNA + 11 gln2_tRNA + 19 glu1_tRNA + 14 gly1_tRNA + 2 glyT_tRNA + 4 glyU_tRNA + 620 H+ + 9 hisR_tRNA + 14 ile1_tRNA + ile2_tRNA + 14 leu1_tRNA + 5 leu2_tRNA + 9 leuU_tRNA + leuW_tRNA + 5 leuZ_tRNA + 10 lys1_tRNA + 5 met1_tRNA + 1555 mg2 + 11 phe1_tRNA + 620 Phosphate + 6 pro1_tRNA + 9 pro2_tRNA + 2 proL_tRNA + 4 proM_tRNA + rib_70_elo2_b1033_1_cplx + 5 ser2_tRNA + 2 ser3_tRNA + 11 serV_tRNA + 9 thr1_tRNA + 2 thr3_tRNA + thrU_tRNA + 10 trpT_tRNA + 7 tyr1_tRNA + 8 val1_tRNA + 7 val2_tRNA + 8 val3_tRNA. tl_elo_b1033_1_rib2, no gene assigned.
- 2799 EF-G.GTP + 207 EF-Tu.GTP.ala1-tRNA + 36 EF-Tu.GTP.ala2-tRNA + 153 EF-Tu.GTP.arg1-tRNA + 18 EF-Tu.GTP.argU-tRNA + 9 EF-Tu.GTP.argW-tRNA + 27 EF-Tu.GTP.argX-tRNA + 72 EF-Tu.GTP.asn1-tRNA + 153 EF-Tu.GTP.asp1-tRNA + 27 EF-Tu.GTP.cysT-tRNA + 63 EF-Tu.GTP.gln1-tRNA + 99 EF-Tu.GTP.gln2-tRNA + 171 EF-Tu.GTP.glu1-tRNA + 126 EF-Tu.GTP.gly1-tRNA + 18 EF-Tu.GTP.glyT-tRNA + 36 EF-Tu.GTP.glyU-tRNA + 81 EF-Tu.GTP.hisR-tRNA + 126 EF-Tu.GTP.ile1-tRNA + 9 EF-Tu.GTP.ile2-tRNA + 126 EF-Tu.GTP.leu1-tRNA + 45 EF-Tu.GTP.leu2-tRNA + 81 EF-Tu.GTP.leuU-tRNA + 9 EF-Tu.GTP.leuW-tRNA + 45 EF-Tu.GTP.leuZ-tRNA + 90 EF-Tu.GTP.lys1-tRNA + 45 EF-Tu.GTP.met1-tRNA + 99 EF-Tu.GTP.phe1-tRNA + 54 EF-Tu.GTP.pro1-tRNA + 81 EF-Tu.GTP.pro2-tRNA + 18 EF-Tu.GTP.proL-tRNA + 36 EF-Tu.GTP.proM-tRNA + 45 EF-Tu.GTP.ser2-tRNA + 18 EF-Tu.GTP.ser3-tRNA + 99 EF-Tu.GTP.serV-tRNA + 81 EF-Tu.GTP.thr1-tRNA + 18 EF-Tu.GTP.thr3-tRNA + 9 EF-Tu.GTP.thrU-tRNA + 90 EF-Tu.GTP.trpT-tRNA + 72 EF-Tu.GTP.tyr1-tRNA + 72 EF-Tu.GTP.val1-tRNA + 63 EF-Tu.GTP.val2-tRNA + 72 EF-Tu.GTP.val3-tRNA + 13995 mg2 + rib_ini_b1033_9 -> rib_70_elo1_b1033_9_cplx. tl_elo_b1033_9_rib1, no gene assigned.
- 2790 H2O + rib_70_elo1_b1033_9_cplx -> 2790 EF-G.GDP + 2790 EF-Tu.GDP + 207 ala1_tRNA + 36 ala2_tRNA + 153 arg1_tRNA + 18 argU_tRNA + 9 argW_tRNA + 27 argX_tRNA + 72 asn1_tRNA + 153 asp1_tRNA + 27 cysT_tRNA + 9 fmet_tRNA + 63 gln1_tRNA + 99 gln2_tRNA + 171 glu1_tRNA + 126 gly1_tRNA + 18 glyT_tRNA + 36 glyU_tRNA + 5580 H+ + 81 hisR_tRNA + 126 ile1_tRNA + 9 ile2_tRNA + 126 leu1_tRNA + 45 leu2_tRNA + 81 leuU_tRNA + 9 leuW_tRNA + 45 leuZ_tRNA + 90 lys1_tRNA + 45 met1_tRNA + 13995 mg2 + 99 phe1_tRNA + 5580 Phosphate + 54 pro1_tRNA + 81 pro2_tRNA + 18 proL_tRNA + 36 proM_tRNA + rib_70_elo2_b1033_9_cplx + 45 ser2_tRNA + 18 ser3_tRNA + 99 serV_tRNA + 81 thr1_tRNA + 18 thr3_tRNA + 9 thrU_tRNA + 90 trpT_tRNA + 63 tyr1_tRNA + 72 val1_tRNA + 63 val2_tRNA + 72 val3_tRNA. tl_elo_b1033_9_rib2, no gene assigned.
- 5490 EF-G.GTP + 234 EF-Tu.GTP.ala1-tRNA + 90 EF-Tu.GTP.ala2-tRNA + 432 EF-Tu.GTP.arg1-tRNA + 36 EF-Tu.GTP.argX-tRNA + 126 EF-Tu.GTP.asn1-tRNA + 198 EF-Tu.GTP.asp1-tRNA + 90 EF-Tu.GTP.cysT-tRNA + 90 EF-Tu.GTP.gln1-tRNA + 90 EF-Tu.GTP.gln2-tRNA + 306 EF-Tu.GTP.glu1-tRNA + 360 EF-Tu.GTP.gly1-tRNA + 54 EF-Tu.GTP.glyT-tRNA + 18 EF-Tu.GTP.glyU-tRNA + 108 EF-Tu.GTP.hisR-tRNA + 234 EF-Tu.GTP.ile1-tRNA + 270 EF-Tu.GTP.leu1-tRNA + 90 EF-Tu.GTP.leu2-tRNA + 72 EF-Tu.GTP.leuU-tRNA + 36 EF-Tu.GTP.leuW-tRNA + 126 EF-Tu.GTP.leuZ-tRNA + 324 EF-Tu.GTP.lys1-tRNA + 306 EF-Tu.GTP.met1-tRNA + 198 EF-Tu.GTP.phe1-tRNA + 216 EF-Tu.GTP.pro1-tRNA + 18 EF-Tu.GTP.pro2-tRNA + 54 EF-Tu.GTP.proL-tRNA + 108 EF-Tu.GTP.proM-tRNA + 54 EF-Tu.GTP.ser1-tRNA + 18 EF-Tu.GTP.ser2-tRNA + 18 EF-Tu.GTP.ser3-tRNA + 54 EF-Tu.GTP.serT-tRNA + 36 EF-Tu.GTP.serV-tRNA + 144 EF-Tu.GTP.thr1-tRNA + 18 EF-Tu.GTP.thr2-tRNA + 54 EF-Tu.GTP.thr3-tRNA + 36 EF-Tu.GTP.thrU-tRNA + 216 EF-Tu.GTP.trpT-tRNA + 162 EF-Tu.GTP.tyr1-tRNA + 180 EF-Tu.GTP.val1-tRNA + 72 EF-Tu.GTP.val2-tRNA + 144 EF-Tu.GTP.val3-tRNA + 27450 mg2 + rib_ini_b1054_18 -> rib_70_elo1_b1054_18_cplx. tl_elo_b1054_18_rib1, no gene assigned.
- 5472 H2O + rib_70_elo1_b1054_18_cplx -> 5472 EF-G.GDP + 5472 EF-Tu.GDP + 234 ala1_tRNA + 90 ala2_tRNA + 432 arg1_tRNA + 36 argX_tRNA + 126 asn1_tRNA + 198 asp1_tRNA + 90 cysT_tRNA + 18 fmet_tRNA + 90 gln1_tRNA + 90 gln2_tRNA + 306 glu1_tRNA + 360 gly1_tRNA + 54 glyT_tRNA + 18 glyU_tRNA + 10944 H+ + 108 hisR_tRNA + 234 ile1_tRNA + 270 leu1_tRNA + 90 leu2_tRNA + 72 leuU_tRNA + 36 leuW_tRNA + 126 leuZ_tRNA + 324 lys1_tRNA + 306 met1_tRNA + 27450 mg2 + 198 phe1_tRNA + 10944 Phosphate + 216 pro1_tRNA + 18 pro2_tRNA + 54 proL_tRNA + 108 proM_tRNA + rib_70_elo2_b1054_18_cplx + 54 ser1_tRNA + 18 ser2_tRNA + 18 ser3_tRNA + 54 serT_tRNA + 36 serV_tRNA + 144 thr1_tRNA + 18 thr2_tRNA + 54 thr3_tRNA + 36 thrU_tRNA + 216 trpT_tRNA + 144 tyr1_tRNA + 180 val1_tRNA + 72 val2_tRNA + 144 val3_tRNA. tl_elo_b1054_18_rib2, no gene assigned.
- 305 EF-G.GTP + 13 EF-Tu.GTP.ala1-tRNA + 5 EF-Tu.GTP.ala2-tRNA + 24 EF-Tu.GTP.arg1-tRNA + 2 EF-Tu.GTP.argX-tRNA + 7 EF-Tu.GTP.asn1-tRNA + 11 EF-Tu.GTP.asp1-tRNA + 5 EF-Tu.GTP.cysT-tRNA + 5 EF-Tu.GTP.gln1-tRNA + 5 EF-Tu.GTP.gln2-tRNA + 17 EF-Tu.GTP.glu1-tRNA + 20 EF-Tu.GTP.gly1-tRNA + 3 EF-Tu.GTP.glyT-tRNA + EF-Tu.GTP.glyU-tRNA + 6 EF-Tu.GTP.hisR-tRNA + 13 EF-Tu.GTP.ile1-tRNA + 15 EF-Tu.GTP.leu1-tRNA + 5 EF-Tu.GTP.leu2-tRNA + 4 EF-Tu.GTP.leuU-tRNA + 2 EF-Tu.GTP.leuW-tRNA + 7 EF-Tu.GTP.leuZ-tRNA + 18 EF-Tu.GTP.lys1-tRNA + 17 EF-Tu.GTP.met1-tRNA + 11 EF-Tu.GTP.phe1-tRNA + 12 EF-Tu.GTP.pro1-tRNA + EF-Tu.GTP.pro2-tRNA + 3 EF-Tu.GTP.proL-tRNA + 6 EF-Tu.GTP.proM-tRNA + 3 EF-Tu.GTP.ser1-tRNA + EF-Tu.GTP.ser2-tRNA + EF-Tu.GTP.ser3-tRNA + 3 EF-Tu.GTP.serT-tRNA + 2 EF-Tu.GTP.serV-tRNA + 8 EF-Tu.GTP.thr1-tRNA + EF-Tu.GTP.thr2-tRNA + 3 EF-Tu.GTP.thr3-tRNA + 2 EF-Tu.GTP.thrU-tRNA + 12 EF-Tu.GTP.trpT-tRNA + 9 EF-Tu.GTP.tyr1-tRNA + 10 EF-Tu.GTP.val1-tRNA + 4 EF-Tu.GTP.val2-tRNA + 8 EF-Tu.GTP.val3-tRNA + 1525 mg2 + rib_ini_b1054_1 -> rib_70_elo1_b1054_1_cplx. tl_elo_b1054_1_rib1, no gene assigned.
- 304 H2O + rib_70_elo1_b1054_1_cplx -> 304 EF-G.GDP + 304 EF-Tu.GDP + 13 ala1_tRNA + 5 ala2_tRNA + 24 arg1_tRNA + 2 argX_tRNA + 7 asn1_tRNA + 11 asp1_tRNA + 5 cysT_tRNA + fmet_tRNA + 5 gln1_tRNA + 5 gln2_tRNA + 17 glu1_tRNA + 20 gly1_tRNA + 3 glyT_tRNA + glyU_tRNA + 608 H+ + 6 hisR_tRNA + 13 ile1_tRNA + 15 leu1_tRNA + 5 leu2_tRNA + 4 leuU_tRNA + 2 leuW_tRNA + 7 leuZ_tRNA + 18 lys1_tRNA + 17 met1_tRNA + 1525 mg2 + 11 phe1_tRNA + 608 Phosphate + 12 pro1_tRNA + pro2_tRNA + 3 proL_tRNA + 6 proM_tRNA + rib_70_elo2_b1054_1_cplx + 3 ser1_tRNA + ser2_tRNA + ser3_tRNA + 3 serT_tRNA + 2 serV_tRNA + 8 thr1_tRNA + thr2_tRNA + 3 thr3_tRNA + 2 thrU_tRNA + 12 trpT_tRNA + 8 tyr1_tRNA + 10 val1_tRNA + 4 val2_tRNA + 8 val3_tRNA. tl_elo_b1054_1_rib2, no gene assigned.
- 2745 EF-G.GTP + 117 EF-Tu.GTP.ala1-tRNA + 45 EF-Tu.GTP.ala2-tRNA + 216 EF-Tu.GTP.arg1-tRNA + 18 EF-Tu.GTP.argX-tRNA + 63 EF-Tu.GTP.asn1-tRNA + 99 EF-Tu.GTP.asp1-tRNA + 45 EF-Tu.GTP.cysT-tRNA + 45 EF-Tu.GTP.gln1-tRNA + 45 EF-Tu.GTP.gln2-tRNA + 153 EF-Tu.GTP.glu1-tRNA + 180 EF-Tu.GTP.gly1-tRNA + 27 EF-Tu.GTP.glyT-tRNA + 9 EF-Tu.GTP.glyU-tRNA + 54 EF-Tu.GTP.hisR-tRNA + 117 EF-Tu.GTP.ile1-tRNA + 135 EF-Tu.GTP.leu1-tRNA + 45 EF-Tu.GTP.leu2-tRNA + 36 EF-Tu.GTP.leuU-tRNA + 18 EF-Tu.GTP.leuW-tRNA + 63 EF-Tu.GTP.leuZ-tRNA + 162 EF-Tu.GTP.lys1-tRNA + 153 EF-Tu.GTP.met1-tRNA + 99 EF-Tu.GTP.phe1-tRNA + 108 EF-Tu.GTP.pro1-tRNA + 9 EF-Tu.GTP.pro2-tRNA + 27 EF-Tu.GTP.proL-tRNA + 54 EF-Tu.GTP.proM-tRNA + 27 EF-Tu.GTP.ser1-tRNA + 9 EF-Tu.GTP.ser2-tRNA + 9 EF-Tu.GTP.ser3-tRNA + 27 EF-Tu.GTP.serT-tRNA + 18 EF-Tu.GTP.serV-tRNA + 72 EF-Tu.GTP.thr1-tRNA + 9 EF-Tu.GTP.thr2-tRNA + 27 EF-Tu.GTP.thr3-tRNA + 18 EF-Tu.GTP.thrU-tRNA + 108 EF-Tu.GTP.trpT-tRNA + 81 EF-Tu.GTP.tyr1-tRNA + 90 EF-Tu.GTP.val1-tRNA + 36 EF-Tu.GTP.val2-tRNA + 72 EF-Tu.GTP.val3-tRNA + 13725 mg2 + rib_ini_b1054_9 -> rib_70_elo1_b1054_9_cplx. tl_elo_b1054_9_rib1, no gene assigned.
- 2736 H2O + rib_70_elo1_b1054_9_cplx -> 2736 EF-G.GDP + 2736 EF-Tu.GDP + 117 ala1_tRNA + 45 ala2_tRNA + 216 arg1_tRNA + 18 argX_tRNA + 63 asn1_tRNA + 99 asp1_tRNA + 45 cysT_tRNA + 9 fmet_tRNA + 45 gln1_tRNA + 45 gln2_tRNA + 153 glu1_tRNA + 180 gly1_tRNA + 27 glyT_tRNA + 9 glyU_tRNA + 5472 H+ + 54 hisR_tRNA + 117 ile1_tRNA + 135 leu1_tRNA + 45 leu2_tRNA + 36 leuU_tRNA + 18 leuW_tRNA + 63 leuZ_tRNA + 162 lys1_tRNA + 153 met1_tRNA + 13725 mg2 + 99 phe1_tRNA + 5472 Phosphate + 108 pro1_tRNA + 9 pro2_tRNA + 27 proL_tRNA + 54 proM_tRNA + rib_70_elo2_b1054_9_cplx + 27 ser1_tRNA + 9 ser2_tRNA + 9 ser3_tRNA + 27 serT_tRNA + 18 serV_tRNA + 72 thr1_tRNA + 9 thr2_tRNA + 27 thr3_tRNA + 18 thrU_tRNA + 108 trpT_tRNA + 72 tyr1_tRNA + 90 val1_tRNA + 36 val2_tRNA + 72 val3_tRNA. tl_elo_b1054_9_rib2, no gene assigned.
- 45 EF-G.GTP + EF-Tu.GTP.ala1-tRNA + 2 EF-Tu.GTP.arg1-tRNA + EF-Tu.GTP.argW-tRNA + EF-Tu.GTP.argX-tRNA + 2 EF-Tu.GTP.asn1-tRNA + EF-Tu.GTP.asp1-tRNA + EF-Tu.GTP.gln1-tRNA + 2 EF-Tu.GTP.glu1-tRNA + EF-Tu.GTP.glyT-tRNA + 2 EF-Tu.GTP.hisR-tRNA + 4 EF-Tu.GTP.ile1-tRNA + 3 EF-Tu.GTP.leu1-tRNA + 3 EF-Tu.GTP.leu2-tRNA + 4 EF-Tu.GTP.leuU-tRNA + 2 EF-Tu.GTP.leuZ-tRNA + 3 EF-Tu.GTP.met1-tRNA + 4 EF-Tu.GTP.phe1-tRNA + EF-Tu.GTP.pro1-tRNA + EF-Tu.GTP.trpT-tRNA + 5 EF-Tu.GTP.tyr1-tRNA + EF-Tu.GTP.val1-tRNA + 225 mg2 + rib_ini_b1058_1 -> rib_70_elo1_b1058_1_cplx. tl_elo_b1058_1_rib1, no gene assigned.
- 44 H2O + rib_70_elo1_b1058_1_cplx -> 44 EF-G.GDP + 44 EF-Tu.GDP + ala1_tRNA + 2 arg1_tRNA + argW_tRNA + argX_tRNA + 2 asn1_tRNA + asp1_tRNA + fmet_tRNA + gln1_tRNA + 2 glu1_tRNA + glyT_tRNA + 88 H+ + 2 hisR_tRNA + 4 ile1_tRNA + 3 leu1_tRNA + 3 leu2_tRNA + 4 leuU_tRNA + 2 leuZ_tRNA + 3 met1_tRNA + 225 mg2 + 3 phe1_tRNA + 88 Phosphate + pro1_tRNA + rib_70_elo2_b1058_1_cplx + trpT_tRNA + 5 tyr1_tRNA + val1_tRNA. tl_elo_b1058_1_rib2, no gene assigned.
- 90 EF-G.GTP + 2 EF-Tu.GTP.ala1-tRNA + 4 EF-Tu.GTP.arg1-tRNA + 2 EF-Tu.GTP.argW-tRNA + 2 EF-Tu.GTP.argX-tRNA + 4 EF-Tu.GTP.asn1-tRNA + 2 EF-Tu.GTP.asp1-tRNA + 2 EF-Tu.GTP.gln1-tRNA + 4 EF-Tu.GTP.glu1-tRNA + 2 EF-Tu.GTP.glyT-tRNA + 4 EF-Tu.GTP.hisR-tRNA + 8 EF-Tu.GTP.ile1-tRNA + 6 EF-Tu.GTP.leu1-tRNA + 6 EF-Tu.GTP.leu2-tRNA + 8 EF-Tu.GTP.leuU-tRNA + 4 EF-Tu.GTP.leuZ-tRNA + 6 EF-Tu.GTP.met1-tRNA + 8 EF-Tu.GTP.phe1-tRNA + 2 EF-Tu.GTP.pro1-tRNA + 2 EF-Tu.GTP.trpT-tRNA + 10 EF-Tu.GTP.tyr1-tRNA + 2 EF-Tu.GTP.val1-tRNA + 450 mg2 + rib_ini_b1058_2 -> rib_70_elo1_b1058_2_cplx. tl_elo_b1058_2_rib1, no gene assigned.
- 88 H2O + rib_70_elo1_b1058_2_cplx -> 88 EF-G.GDP + 88 EF-Tu.GDP + 2 ala1_tRNA + 4 arg1_tRNA + 2 argW_tRNA + 2 argX_tRNA + 4 asn1_tRNA + 2 asp1_tRNA + 2 fmet_tRNA + 2 gln1_tRNA + 4 glu1_tRNA + 2 glyT_tRNA + 176 H+ + 4 hisR_tRNA + 8 ile1_tRNA + 6 leu1_tRNA + 6 leu2_tRNA + 8 leuU_tRNA + 4 leuZ_tRNA + 6 met1_tRNA + 450 mg2 + 6 phe1_tRNA + 176 Phosphate + 2 pro1_tRNA + rib_70_elo2_b1058_2_cplx + 2 trpT_tRNA + 10 tyr1_tRNA + 2 val1_tRNA. tl_elo_b1058_2_rib2, no gene assigned.
- 3710 EF-G.GTP + 240 EF-Tu.GTP.ala1-tRNA + 140 EF-Tu.GTP.ala2-tRNA + 150 EF-Tu.GTP.arg1-tRNA + 10 EF-Tu.GTP.argW-tRNA + 140 EF-Tu.GTP.asn1-tRNA + 280 EF-Tu.GTP.asp1-tRNA + 60 EF-Tu.GTP.cysT-tRNA + 40 EF-Tu.GTP.gln1-tRNA + 100 EF-Tu.GTP.gln2-tRNA + 210 EF-Tu.GTP.glu1-tRNA + 270 EF-Tu.GTP.gly1-tRNA + 20 EF-Tu.GTP.glyT-tRNA + 50 EF-Tu.GTP.glyU-tRNA + 130 EF-Tu.GTP.hisR-tRNA + 190 EF-Tu.GTP.ile1-tRNA + 20 EF-Tu.GTP.ile2-tRNA + 110 EF-Tu.GTP.leu1-tRNA + 50 EF-Tu.GTP.leu2-tRNA + 100 EF-Tu.GTP.leuU-tRNA + 20 EF-Tu.GTP.leuW-tRNA + 40 EF-Tu.GTP.leuZ-tRNA + 160 EF-Tu.GTP.lys1-tRNA + 30 EF-Tu.GTP.met1-tRNA + 190 EF-Tu.GTP.phe1-tRNA + 120 EF-Tu.GTP.pro1-tRNA + 20 EF-Tu.GTP.pro2-tRNA + 40 EF-Tu.GTP.proL-tRNA + 20 EF-Tu.GTP.proM-tRNA + 50 EF-Tu.GTP.ser1-tRNA + 10 EF-Tu.GTP.ser2-tRNA + 10 EF-Tu.GTP.ser3-tRNA + 30 EF-Tu.GTP.serT-tRNA + 80 EF-Tu.GTP.serV-tRNA + 80 EF-Tu.GTP.thr1-tRNA + 20 EF-Tu.GTP.thr2-tRNA + 40 EF-Tu.GTP.thr3-tRNA + 30 EF-Tu.GTP.thrU-tRNA + 60 EF-Tu.GTP.trpT-tRNA + 130 EF-Tu.GTP.tyr1-tRNA + 100 EF-Tu.GTP.val1-tRNA + 80 EF-Tu.GTP.val2-tRNA + 40 EF-Tu.GTP.val3-tRNA + 18550 mg2 + rib_ini_b1059_10 -> rib_70_elo1_b1059_10_cplx. tl_elo_b1059_10_rib1, no gene assigned.
- 3700 H2O + rib_70_elo1_b1059_10_cplx -> 3700 EF-G.GDP + 3700 EF-Tu.GDP + 240 ala1_tRNA + 140 ala2_tRNA + 150 arg1_tRNA + 10 argW_tRNA + 140 asn1_tRNA + 280 asp1_tRNA + 60 cysT_tRNA + 10 fmet_tRNA + 40 gln1_tRNA + 90 gln2_tRNA + 210 glu1_tRNA + 270 gly1_tRNA + 20 glyT_tRNA + 50 glyU_tRNA + 7400 H+ + 130 hisR_tRNA + 190 ile1_tRNA + 20 ile2_tRNA + 110 leu1_tRNA + 50 leu2_tRNA + 100 leuU_tRNA + 20 leuW_tRNA + 40 leuZ_tRNA + 160 lys1_tRNA + 30 met1_tRNA + 18550 mg2 + 190 phe1_tRNA + 7400 Phosphate + 120 pro1_tRNA + 20 pro2_tRNA + 40 proL_tRNA + 20 proM_tRNA + rib_70_elo2_b1059_10_cplx + 50 ser1_tRNA + 10 ser2_tRNA + 10 ser3_tRNA + 30 serT_tRNA + 80 serV_tRNA + 80 thr1_tRNA + 20 thr2_tRNA + 40 thr3_tRNA + 30 thrU_tRNA + 60 trpT_tRNA + 130 tyr1_tRNA + 100 val1_tRNA + 80 val2_tRNA + 40 val3_tRNA. tl_elo_b1059_10_rib2, no gene assigned.
- 371 EF-G.GTP + 24 EF-Tu.GTP.ala1-tRNA + 14 EF-Tu.GTP.ala2-tRNA + 15 EF-Tu.GTP.arg1-tRNA + EF-Tu.GTP.argW-tRNA + 14 EF-Tu.GTP.asn1-tRNA + 28 EF-Tu.GTP.asp1-tRNA + 6 EF-Tu.GTP.cysT-tRNA + 4 EF-Tu.GTP.gln1-tRNA + 10 EF-Tu.GTP.gln2-tRNA + 21 EF-Tu.GTP.glu1-tRNA + 27 EF-Tu.GTP.gly1-tRNA + 2 EF-Tu.GTP.glyT-tRNA + 5 EF-Tu.GTP.glyU-tRNA + 13 EF-Tu.GTP.hisR-tRNA + 19 EF-Tu.GTP.ile1-tRNA + 2 EF-Tu.GTP.ile2-tRNA + 11 EF-Tu.GTP.leu1-tRNA + 5 EF-Tu.GTP.leu2-tRNA + 10 EF-Tu.GTP.leuU-tRNA + 2 EF-Tu.GTP.leuW-tRNA + 4 EF-Tu.GTP.leuZ-tRNA + 16 EF-Tu.GTP.lys1-tRNA + 3 EF-Tu.GTP.met1-tRNA + 19 EF-Tu.GTP.phe1-tRNA + 12 EF-Tu.GTP.pro1-tRNA + 2 EF-Tu.GTP.pro2-tRNA + 4 EF-Tu.GTP.proL-tRNA + 2 EF-Tu.GTP.proM-tRNA + 5 EF-Tu.GTP.ser1-tRNA + EF-Tu.GTP.ser2-tRNA + EF-Tu.GTP.ser3-tRNA + 3 EF-Tu.GTP.serT-tRNA + 8 EF-Tu.GTP.serV-tRNA + 8 EF-Tu.GTP.thr1-tRNA + 2 EF-Tu.GTP.thr2-tRNA + 4 EF-Tu.GTP.thr3-tRNA + 3 EF-Tu.GTP.thrU-tRNA + 6 EF-Tu.GTP.trpT-tRNA + 13 EF-Tu.GTP.tyr1-tRNA + 10 EF-Tu.GTP.val1-tRNA + 8 EF-Tu.GTP.val2-tRNA + 4 EF-Tu.GTP.val3-tRNA + 1855 mg2 + rib_ini_b1059_1 -> rib_70_elo1_b1059_1_cplx. tl_elo_b1059_1_rib1, no gene assigned.
- 370 H2O + rib_70_elo1_b1059_1_cplx -> 370 EF-G.GDP + 370 EF-Tu.GDP + 24 ala1_tRNA + 14 ala2_tRNA + 15 arg1_tRNA + argW_tRNA + 14 asn1_tRNA + 28 asp1_tRNA + 6 cysT_tRNA + fmet_tRNA + 4 gln1_tRNA + 9 gln2_tRNA + 21 glu1_tRNA + 27 gly1_tRNA + 2 glyT_tRNA + 5 glyU_tRNA + 740 H+ + 13 hisR_tRNA + 19 ile1_tRNA + 2 ile2_tRNA + 11 leu1_tRNA + 5 leu2_tRNA + 10 leuU_tRNA + 2 leuW_tRNA + 4 leuZ_tRNA + 16 lys1_tRNA + 3 met1_tRNA + 1855 mg2 + 19 phe1_tRNA + 740 Phosphate + 12 pro1_tRNA + 2 pro2_tRNA + 4 proL_tRNA + 2 proM_tRNA + rib_70_elo2_b1059_1_cplx + 5 ser1_tRNA + ser2_tRNA + ser3_tRNA + 3 serT_tRNA + 8 serV_tRNA + 8 thr1_tRNA + 2 thr2_tRNA + 4 thr3_tRNA + 3 thrU_tRNA + 6 trpT_tRNA + 13 tyr1_tRNA + 10 val1_tRNA + 8 val2_tRNA + 4 val3_tRNA. tl_elo_b1059_1_rib2, no gene assigned.
- 7791 EF-G.GTP + 504 EF-Tu.GTP.ala1-tRNA + 294 EF-Tu.GTP.ala2-tRNA + 315 EF-Tu.GTP.arg1-tRNA + 21 EF-Tu.GTP.argW-tRNA + 294 EF-Tu.GTP.asn1-tRNA + 588 EF-Tu.GTP.asp1-tRNA + 126 EF-Tu.GTP.cysT-tRNA + 84 EF-Tu.GTP.gln1-tRNA + 210 EF-Tu.GTP.gln2-tRNA + 441 EF-Tu.GTP.glu1-tRNA + 567 EF-Tu.GTP.gly1-tRNA + 42 EF-Tu.GTP.glyT-tRNA + 105 EF-Tu.GTP.glyU-tRNA + 273 EF-Tu.GTP.hisR-tRNA + 399 EF-Tu.GTP.ile1-tRNA + 42 EF-Tu.GTP.ile2-tRNA + 231 EF-Tu.GTP.leu1-tRNA + 105 EF-Tu.GTP.leu2-tRNA + 210 EF-Tu.GTP.leuU-tRNA + 42 EF-Tu.GTP.leuW-tRNA + 84 EF-Tu.GTP.leuZ-tRNA + 336 EF-Tu.GTP.lys1-tRNA + 63 EF-Tu.GTP.met1-tRNA + 399 EF-Tu.GTP.phe1-tRNA + 252 EF-Tu.GTP.pro1-tRNA + 42 EF-Tu.GTP.pro2-tRNA + 84 EF-Tu.GTP.proL-tRNA + 42 EF-Tu.GTP.proM-tRNA + 105 EF-Tu.GTP.ser1-tRNA + 21 EF-Tu.GTP.ser2-tRNA + 21 EF-Tu.GTP.ser3-tRNA + 63 EF-Tu.GTP.serT-tRNA + 168 EF-Tu.GTP.serV-tRNA + 168 EF-Tu.GTP.thr1-tRNA + 42 EF-Tu.GTP.thr2-tRNA + 84 EF-Tu.GTP.thr3-tRNA + 63 EF-Tu.GTP.thrU-tRNA + 126 EF-Tu.GTP.trpT-tRNA + 273 EF-Tu.GTP.tyr1-tRNA + 210 EF-Tu.GTP.val1-tRNA + 168 EF-Tu.GTP.val2-tRNA + 84 EF-Tu.GTP.val3-tRNA + 38955 mg2 + rib_ini_b1059_21 -> rib_70_elo1_b1059_21_cplx. tl_elo_b1059_21_rib1, no gene assigned.
- 7770 H2O + rib_70_elo1_b1059_21_cplx -> 7770 EF-G.GDP + 7770 EF-Tu.GDP + 504 ala1_tRNA + 294 ala2_tRNA + 315 arg1_tRNA + 21 argW_tRNA + 294 asn1_tRNA + 588 asp1_tRNA + 126 cysT_tRNA + 21 fmet_tRNA + 84 gln1_tRNA + 189 gln2_tRNA + 441 glu1_tRNA + 567 gly1_tRNA + 42 glyT_tRNA + 105 glyU_tRNA + 15540 H+ + 273 hisR_tRNA + 399 ile1_tRNA + 42 ile2_tRNA + 231 leu1_tRNA + 105 leu2_tRNA + 210 leuU_tRNA + 42 leuW_tRNA + 84 leuZ_tRNA + 336 lys1_tRNA + 63 met1_tRNA + 38955 mg2 + 399 phe1_tRNA + 15540 Phosphate + 252 pro1_tRNA + 42 pro2_tRNA + 84 proL_tRNA + 42 proM_tRNA + rib_70_elo2_b1059_21_cplx + 105 ser1_tRNA + 21 ser2_tRNA + 21 ser3_tRNA + 63 serT_tRNA + 168 serV_tRNA + 168 thr1_tRNA + 42 thr2_tRNA + 84 thr3_tRNA + 63 thrU_tRNA + 126 trpT_tRNA + 273 tyr1_tRNA + 210 val1_tRNA + 168 val2_tRNA + 84 val3_tRNA. tl_elo_b1059_21_rib2, no gene assigned.